Path2Models BMID000000142776: Novobiocin biosynthesis
Organism: Taylorella equigenitalis ATCC 35865
2 reactions and 2 genes.
The model assigns no subsystems; reactions are grouped by the KEGG pathway of their KEGG reaction, so a group may be only a fragment of its pathway. Arrows are two-way because the pipeline did not curate directions.

- 2-oxoglutarate + L-tyrosine zwitterion ⇌ 3-(4-hydroxyphenyl)pyruvate + L-glutamate in the intracellular. L-tyrosine:2-oxoglutarate aminotransferase (EC 2.6.1.1, 2.6.1.5, 2.6.1.57, 2.6.1.9), encoded by KUI_0857.
- prephenate + NAD(+) ⇌ NADH(2-) + CO(2) + 3-(4-hydroxyphenyl)pyruvate in the intracellular. Prephenate:NAD+ oxidoreductase(decarboxylating) (EC 1.3.1.12, 1.3.1.43, 1.3.1.52), encoded by KUI_0560.

Genes: KUI_0857, KUI_0560